A KEGG organism pathway
Organism: Mycobacterium intracellulare ATCC 13950 (Prokaryotes > Bacteria > Actinomycetota > Mycobacterium)
Projected from a reference pathway through KEGG orthologs, so not all of it need apply to this organism.

## Reactions
  (3S,6R)-6-Isopropenyl-3-methyl-2-oxo-oxepanone => (5R)-6-Hydroxy-5-isopropenyl-2-methylhexanoate. (3S,6R)-6-Isopropenyl-3-methyl-2-oxo-oxepanone + H2O <=> (5R)-6-Hydroxy-5-isopropenyl-2-methylhexanoate (R06391, EC 3.1.1.83). Catalysed by epsilon-lactone hydrolase: OCU_18760.
  (4R,7R)-4-Isopropenyl-7-methyl-2-oxo-oxepanone => (3R)-6-Hydroxy-3-isopropenyl-heptanoate. (4R,7R)-4-Isopropenyl-7-methyl-2-oxo-oxepanone + H2O <=> (3R)-6-Hydroxy-3-isopropenyl-heptanoate (R06390, EC 3.1.1.83). Catalysed by epsilon-lactone hydrolase: OCU_18760.
  Perillyl aldehyde => Perillic acid. Perillyl aldehyde + H2O + NAD+ <=> Perillic acid + NADH + H+ (R06366, EC 1.2.1.3). Catalysed by aldehyde dehydrogenase (NAD+): OCU_13910, OCU_06090, OCU_48610, OCU_50240, OCU_49670, OCU_08010, OCU_12460, OCU_33900, OCU_13130, OCU_14740, OCU_08200, OCU_19220, OCU_11780, OCU_17300.
  (3S,6S)-6-Isopropenyl-3-methyl-2-oxo-oxepanone => (5S)-6-Hydroxy-5-isopropenyl-2-methylhexanoate. (3S,6S)-6-Isopropenyl-3-methyl-2-oxo-oxepanone + H2O <=> (5S)-6-Hydroxy-5-isopropenyl-2-methylhexanoate (R06393, EC 3.1.1.83). Catalysed by epsilon-lactone hydrolase: OCU_18760.
  (4S,7R)-4-Isopropenyl-7-methyl-2-oxo-oxepanone => (3S)-6-Hydroxy-3-isopropenyl-heptanoate. (4S,7R)-4-Isopropenyl-7-methyl-2-oxo-oxepanone + H2O <=> (3S)-6-Hydroxy-3-isopropenyl-heptanoate (R06392, EC 3.1.1.83). Catalysed by epsilon-lactone hydrolase: OCU_18760.
  (R)-Limonene => Limonene-1,2-epoxide. (R)-Limonene + NADH + Oxygen + H+ <=> Limonene-1,2-epoxide + NAD+ + H2O (R06398, EC 1.14.13.107). Catalysed by limonene 1,2-monooxygenase: OCU_25970, OCU_04550.
  Limonene-1,2-epoxide => Limonene-1,2-diol. Limonene-1,2-epoxide + H2O <=> Limonene-1,2-diol (R05784, EC 3.3.2.8). Catalysed by limonene-1,2-epoxide hydrolase: OCU_34650, OCU_25340.
  (S)-Limonene => (4S)-Limonene-1,2-epoxide. (S)-Limonene + NADH + H+ + Oxygen <=> (4S)-Limonene-1,2-epoxide + NAD+ + H2O (R09385, EC 1.14.13.107). Catalysed by limonene 1,2-monooxygenase: OCU_25970, OCU_04550.
  (4S)-Limonene-1,2-epoxide => (1R,2R,4S)-Limonene-1,2-diol. (4S)-Limonene-1,2-epoxide + H2O <=> (1R,2R,4S)-Limonene-1,2-diol (R09387, EC 3.3.2.8). Catalysed by limonene-1,2-epoxide hydrolase: OCU_34650, OCU_25340.
  (S)-Limonene => (4S)-Limonene-1,2-epoxide. (S)-Limonene + NADPH + Oxygen + H+ <=> (4S)-Limonene-1,2-epoxide + NADP+ + H2O (R09389, EC 1.14.13.107). Catalysed by limonene 1,2-monooxygenase: OCU_25970, OCU_04550.
  (R)-Limonene => Limonene-1,2-epoxide. (R)-Limonene + NADPH + Oxygen + H+ <=> Limonene-1,2-epoxide + NADP+ + H2O (R09393, EC 1.14.13.107). Catalysed by limonene 1,2-monooxygenase: OCU_25970, OCU_04550.

The pathway described above: Limonene and pinene degradation - Mycobacterium intracellulare ATCC 13950
KEGG pathway mia00903
Class: Metabolism > Metabolism of terpenoids and polyketides
